A KEGG organism pathway
Organism: Mycobacterium tuberculosis BT2 (Prokaryotes > Bacteria > Actinomycetota > Mycobacterium)
The steps and any description are KEGG's general ones. This genome's genes are matched to them by orthology.

## Reaction sequence 1
1. Sulfate => Adenylyl sulfate. ATP + Sulfate <=> Diphosphate + Adenylyl sulfate (R00529, EC 2.7.7.4). Catalysed by bifunctional enzyme CysN/CysC: cysN (HKBT2_1372); sulfate adenylyltransferase subunit 2: cysD (HKBT2_1371).
2. Adenylyl sulfate => 3'-Phosphoadenylyl sulfate. ATP + Adenylyl sulfate <=> ADP + 3'-Phosphoadenylyl sulfate (R00509, EC 2.7.1.25). Catalysed by bifunctional enzyme CysN/CysC: cysN.
3. 3'-Phosphoadenylyl sulfate => Sulfite. Thioredoxin + 3'-Phosphoadenylyl sulfate <=> Thioredoxin disulfide + Sulfite + Adenosine 3',5'-bisphosphate (R02021, EC 1.8.4.8). Catalysed by phosphoadenosine phosphosulfate reductase: cysH (HKBT2_2526).
4. Sulfite => Hydrogen sulfide. Hydrogen sulfide + 6 Oxidized ferredoxin + 3 H2O <=> Sulfite + 6 Reduced ferredoxin + 6 H+ (R00859, EC 1.8.7.1). Catalysed by sulfite reductase (ferredoxin): nirA (HKBT2_2525).

## Further reactions
Hydrogen sulfide => L-Cysteine. O-Acetyl-L-serine + Hydrogen sulfide <=> L-Cysteine + Acetate (R00897, EC 2.5.1.47). Catalysed by cysteine synthase: cysK1 (HKBT2_2464), HKBT2_3898.

Name of this pathway: Sulfur cycle - Mycobacterium tuberculosis BT2
KEGG pathway mtuu01320
Class: Pathway map

## Modules complete in this genome
Cysteine biosynthesis, serine => cysteine (M00021)
Assimilatory sulfate reduction, sulfate => H2S (M00176)
